One subsystem of AGORA2 Escherichia coli KTE81, a genome-scale metabolic model of Escherichia coli KTE81, version 2.01: 18 reactions and 10 genes.

reaction | equation | compartment | EC | gene rule | PMID
Hydrolysis of L-alanyl-L-aspartate | L-alanyl-L-aspartate + H2O <-> L-alanine + L-aspartate | cytosol | 3.4.11.23 | (WP_001018194.1 or A1UY_RS17730) or A1UY_RS19285 or A1UY_RS07350 or A1UY_RS14155 or A1UY_RS17130 or A1UY_RS14680 or (A1UY_RS06650 or WP_000133592.1) or (A1UY_RS18905 or A1UY_RS14680) | -
Hydrolysis of L-alanyl-L-glutamine | L-alanyl-L-glutamine + H2O <-> L-alanine + L-glutamine | cytosol | 3.4.11.23 | (WP_001018194.1 or A1UY_RS17730) or A1UY_RS19285 or A1UY_RS07350 or A1UY_RS14155 or A1UY_RS17130 or A1UY_RS14680 or (WP_000133592.1 or A1UY_RS06650) or (A1UY_RS14680 or A1UY_RS18905) | -
Hydrolysis of L-alanyl-L-glutamate | L-alanyl-L-glutamate + H2O <-> L-alanine + L-glutamate | cytosol | 3.4.11.23 | (WP_001018194.1 or A1UY_RS17730) or A1UY_RS19285 or A1UY_RS07350 or A1UY_RS14155 or A1UY_RS17130 or A1UY_RS14680 or (WP_000133592.1 or A1UY_RS06650) or (A1UY_RS18905 or A1UY_RS14680) | -
Hydrolysis of L-alanylglycine | L-alanylglycine + H2O <-> L-alanine + Glycine | cytosol | 3.4.11.23 | (A1UY_RS17730 or WP_001018194.1) or A1UY_RS19285 or A1UY_RS07350 or A1UY_RS14155 or A1UY_RS17130 or A1UY_RS14680 or (WP_000133592.1 or A1UY_RS06650) or (A1UY_RS14680 or A1UY_RS18905) | -
Hydrolysis of L-alanyl-L-histidine | L-alanyl-L-histidine + H2O <-> L-alanine + L-histidine | cytosol | 3.4.11.23 | (WP_001018194.1 or A1UY_RS17730) or A1UY_RS19285 or A1UY_RS07350 or A1UY_RS14155 or A1UY_RS17130 or A1UY_RS14680 or (A1UY_RS06650 or WP_000133592.1) or (A1UY_RS18905 or A1UY_RS14680) | -
Hydrolysis of L-alanyl-L-leucine | L-alanyl-L-leucine + H2O <-> L-alanine + L-leucine | cytosol | 3.4.11.23 | (WP_001018194.1 or A1UY_RS17730) or A1UY_RS19285 or A1UY_RS07350 or A1UY_RS14155 or A1UY_RS17130 or A1UY_RS14680 or (A1UY_RS06650 or WP_000133592.1) or (A1UY_RS14680 or A1UY_RS18905) | -
Hydrolysis of L-alanyl-L-threonine | L-alanyl-L-threonine + H2O <-> L-alanine + L-threonine | cytosol | 3.4.11.23 | (WP_001018194.1 or A1UY_RS17730) or A1UY_RS19285 or A1UY_RS07350 or A1UY_RS14155 or A1UY_RS17130 or A1UY_RS14680 or (WP_000133592.1 or A1UY_RS06650) or (A1UY_RS18905 or A1UY_RS14680) | -
Hydrolysis of L-methionyl-L-alanine | H2O + L-methionyl-L-alanine <-> L-alanine + L-methionine | cytosol | 3.4.11.23 | (WP_001018194.1 or A1UY_RS17730) or A1UY_RS19285 or A1UY_RS07350 or A1UY_RS14155 or A1UY_RS17130 or A1UY_RS14680 or (WP_000133592.1 or A1UY_RS06650) or (A1UY_RS18905 or A1UY_RS14680) | -
Hydrolysis of Glycyl-L-methionine | Glycyl-L-methionine + H2O <-> Glycine + L-methionine | cytosol | 3.4.11.23 | (A1UY_RS17730 or WP_001018194.1) or A1UY_RS19285 or A1UY_RS07350 or A1UY_RS14155 or A1UY_RS17130 or A1UY_RS14680 or (A1UY_RS06650 or WP_000133592.1) or (A1UY_RS14680 or A1UY_RS18905) | -
Hydrolysis of Glycyl-L-asparagine | Glycyl-L-asparagine + H2O <-> L-asparagine + Glycine | cytosol | 3.4.11.23 | (A1UY_RS17730 or WP_001018194.1) or A1UY_RS19285 or A1UY_RS07350 or A1UY_RS14155 or A1UY_RS17130 or A1UY_RS14680 or (A1UY_RS06650 or WP_000133592.1) or (A1UY_RS18905 or A1UY_RS14680) | -
Hydrolysis of Glycyl-L-aspartate | Glycyl-L-aspartate + H2O <-> L-aspartate + Glycine | cytosol | 3.4.11.23 | (WP_001018194.1 or A1UY_RS17730) or A1UY_RS19285 or A1UY_RS07350 or A1UY_RS14155 or A1UY_RS17130 or A1UY_RS14680 or (A1UY_RS06650 or WP_000133592.1) or (A1UY_RS18905 or A1UY_RS14680) | -
Hydrolysis of Glycyl-L-glutamine | Glycyl-L-glutamine + H2O <-> L-glutamine + Glycine | cytosol | 3.4.11.23 | (A1UY_RS17730 or WP_001018194.1) or A1UY_RS19285 or A1UY_RS07350 or A1UY_RS14155 or A1UY_RS17130 or A1UY_RS14680 or (WP_000133592.1 or A1UY_RS06650) or (A1UY_RS14680 or A1UY_RS18905) | -
Hydrolysis of Glycyl-L-glutamate | Glycyl-L-glutamate + H2O <-> L-glutamate + Glycine | cytosol | 3.4.11.23 | (WP_001018194.1 or A1UY_RS17730) or A1UY_RS19285 or A1UY_RS07350 or A1UY_RS14155 or A1UY_RS17130 or A1UY_RS14680 or (WP_000133592.1 or A1UY_RS06650) or (A1UY_RS14680 or A1UY_RS18905) | -
Hydrolysis of Glycylleucine | Glycylleucine + H2O <-> Glycine + L-leucine | cytosol | 3.4.11.2 | (A1UY_RS17730 or WP_001018194.1) or A1UY_RS19285 or A1UY_RS07350 or A1UY_RS14155 or A1UY_RS17130 or A1UY_RS14680 or (A1UY_RS06650 or WP_000133592.1) or (A1UY_RS18905 or A1UY_RS14680) | -
Hydrolysis of Glycylphenylalanine | Glycylphenylalanine + H2O <-> Glycine + L-phenylalanine | cytosol | 3.4.11.2 | (WP_001018194.1 or A1UY_RS17730) or A1UY_RS19285 or A1UY_RS07350 or A1UY_RS14155 or A1UY_RS17130 or A1UY_RS14680 or (WP_000133592.1 or A1UY_RS06650) or (A1UY_RS18905 or A1UY_RS14680) | -
Hydrolysis of Prolylglycine | Glycylproline + H2O <-> Glycine + L-proline | cytosol | 3.4.13.18 | (A1UY_RS17730 or WP_001018194.1) or A1UY_RS19285 or A1UY_RS07350 or A1UY_RS14155 or A1UY_RS17130 or A1UY_RS14680 or (WP_000133592.1 or A1UY_RS06650) or (A1UY_RS14680 or A1UY_RS18905) | -
Hydrolysis of Glycyl-L-tyrosine | Glycyl-L-tyrosine + H2O <-> Glycine + L-tyrosine | cytosol | 3.4.11.23 | (A1UY_RS17730 or WP_001018194.1) or A1UY_RS19285 or A1UY_RS07350 or A1UY_RS14155 or A1UY_RS17130 or A1UY_RS14680 or (WP_000133592.1 or A1UY_RS06650) or (A1UY_RS14680 or A1UY_RS18905) | -
Gly-Cys aminopeptidase | Gly-Cys + H2O -> L-cysteine + Glycine | cytosol | - | (WP_001018194.1 or A1UY_RS17730) or A1UY_RS19285 or A1UY_RS07350 or A1UY_RS14155 or A1UY_RS17130 or A1UY_RS14680 or (A1UY_RS06650 or WP_000133592.1) or (A1UY_RS14680 or A1UY_RS18905) | -

Genes: WP_001018194.1, A1UY_RS17730, A1UY_RS19285, A1UY_RS07350, A1UY_RS14155, A1UY_RS17130, A1UY_RS14680, A1UY_RS06650, WP_000133592.1, A1UY_RS18905

Subsystem: Peptide metabolism